Methionine Metabolism in Bacteroides thetaiotaomicron VPI 5482
Subsystem of EMBL GEMs Bacteroides thetaiotaomicron VPI 5482, a genome-scale metabolic model of Bacteroides thetaiotaomicron VPI 5482. It holds 16 reactions and 11 genes.
The model file names no subsystems; reactions are grouped by the subsystem or pathway that their identifiers have in BiGG, VMH, KEGG or MetaCyc, so a group may be only a fragment of its pathway.

reaction | equation | compartment | EC | gene rule | PMID
Homoserine O trans acetylase | Acetyl-CoA + L-Homoserine ⇌ CoA + O Acetyl L homoserine | cytosol | 2.3.1.31 | NP_811300.1 or NP_811326.1 | -
O acetylhomoserine  thiol  lyase | Hydrogen sulfide + O Acetyl L homoserine → Acetate + H+ + L-Homocysteine | cytosol | 2.5.1.49 | NP_810836.1 or NP_811300.1 | -
Adenosylhomocysteinase | S-Adenosyl-L-homocysteine + H2O ⇌ Adenosine + L-Homocysteine | cytosol | 3.3.1.1 | NP_811709.1 | -
Cystathionine beta synthase | L-Homocysteine + L-Serine → L-Cystathionine + H2O | cytosol | 4.2.1.22 | - | -
Cystathionine b-lyase | L-Cystathionine + H2O → L-Homocysteine + Ammonium + Pyruvate | cytosol | 4.4.1.8 | NP_810311.1 or NP_813049.1 | -
Methionine synthase | 5-Methyltetrahydrofolate + L-Homocysteine → H+ + L-Methionine + 5,6,7,8-Tetrahydrofolate | cytosol | 2.1.1.13 | NP_809093.1 or NP_809253.1 | -
Methionine adenosyltransferase | ATP + H2O + L-Methionine → S-Adenosyl-L-methionine + Phosphate + Diphosphate | cytosol | 2.5.1.6 | NP_812131.1 | -
Cytosine 5 methyltransferase | S-Adenosyl-L-methionine + Cytosine ⇌ S-Adenosyl-L-homocysteine + H+ + 5-Methylcytosine | cytosol | 2.1.1.37 | - | -
S-adenosylhomocysteine nucleosidase | S-Adenosyl-L-homocysteine + H2O → Adenine + S-Ribosyl-L-homocysteine | cytosol | 3.2.2.9 | NP_813362.1 | -
Methionine oxidation (spontaneous) | Hydrogen peroxide + L-Methionine → H2O + L-Methionine Sulfoxide | cytosol | - | none (spontaneous) | -
L-methionine-S-oxide reductase | L-Methionine Sulfoxide + Reduced thioredoxin → H2O + L-Methionine + Oxidized thioredoxin | cytosol | 1.8.4.14 | NP_811412.1 | -
Methionine oxidation 2 (spontaneous) | Hydrogen peroxide + L-Methionine → H2O + L-methionine-R-sulfoxide | cytosol | - | none (spontaneous) | -
L-methionine-R-sulfoxide reductase | L-methionine-R-sulfoxide + Reduced thioredoxin → H2O + L-Methionine + Oxidized thioredoxin | cytosol | 1.8.4.14 | NP_811412.1 | -
METS | 5-Methyltetrahydrofolate + L-Homocysteine → L-Methionine + 5,6,7,8-Tetrahydrofolate | cytosol | 2.1.1.13 | NP_809093.1 | -
Homoserine O-succinyltransferase | L-Homoserine + Succinyl-CoA → CoA + O-Succinyl-L-homoserine | cytosol | 2.3.1.46 | NP_811326.1 | -
O-succinylhomoserine lyase (H2S) | Hydrogen sulfide + O-Succinyl-L-homoserine → H+ + L-Homocysteine + Succinate | cytosol | 2.5.1.48 | NP_811300.1 | -

Genes: NP_811709.1, NP_813362.1, NP_810836.1, NP_811300.1, NP_810311.1, NP_813049.1, NP_811326.1, NP_812131.1, NP_809093.1, NP_809253.1, NP_811412.1